Cardiolipin Biosynthesis CL(12:0/15:1(9Z)/16:0/27:1(9Z)) (PW007087)

Organism: Saccharomyces cerevisiae S288C
Source: YMDB

Reactions of these enzymes among the pathway's metabolites
1. PA(12:0/15:1(9Z)) + Hydrogen Ion + Cytidine triphosphate => Pyrophosphate + CDP-DG(12:0/15:1(9Z)); enzyme: Phosphatidate cytidylyltransferase (CDS1), Phosphatidate cytidylyltransferase, mitochondrial (TAM41)
2. CDP-DG(12:0/15:1(9Z)) + Glycerol 3-phosphate => PGP(16:0/16:0) + Hydrogen Ion + Cytidine monophosphate; enzyme: CDP-diacylglycerol--glycerol-3-phosphate 3-phosphatidyltransferase (PGS1)
3. PGP(16:0/16:0) + water => phosphate + PG(16:0/16:0); enzyme: Phosphatidylglycerophosphatase GEP4, mitochondrial (GEP4)
4. PG(16:0/16:0) + CDP-DG(16:0/27:1(9Z)) => Cytidine monophosphate + Hydrogen Ion + CL(12:0/15:1(9Z)/16:0/27:1(9Z)); enzyme: Cardiolipin synthase (CRD1)
5. CL(12:0/15:1(9Z)/16:0/27:1(9Z)) => 1-MLCL(0:0/12:0/15:1(9Z)/16:0); enzyme: Cld1p (N1P9W4)
6. 2-MLCL(12:0/15:1(9Z)/16:0/0:0) => CL(12:0/15:1(9Z)/16:0/27:1(9Z)); enzyme: Taz1p (N1NWI7)

Proteins
Probable 1-acyl-sn-glycerol-3-phosphate acyltransferase (SLC1, YDL052C, P33333); Glycerol-3-phosphate O-acyltransferase 1 (GPT1, YBL011W, P32784); Glycerol-3-phosphate O-acyltransferase 2 (GPT2, YKR067W, P36148); Lysophospholipid acyltransferase (ALE1, YOR175C, Q08548); CDP-diacylglycerol--glycerol-3-phosphate 3-phosphatidyltransferase (PGS1, YCL004W, P25578); Phosphatidate cytidylyltransferase (CDS1, YBR029C, P38221); Cardiolipin synthase (CRD1, YDL142C, Q07560); Lipase 5 (TGL5, YOR081C, Q12043); Lipase 4 (TGL4, YKR089C, P36165); Phosphatidylglycerophosphatase GEP4, mitochondrial (GEP4, YHR100C, P38812); Taz1p (N1NWI7); Cld1p (N1P9W4); Mitochondrial distribution and morphology protein 35 (MDM35, YKL053C-A, O60200); Mitochondrial distribution and morphology protein 10 (MDM10, YAL010C, P18409); Maintenance of mitochondrial morphology protein 1 (MMM1, YLL006W, P41800); Mitochondrial distribution and morphology protein 34 (MDM34, YGL219C, P53083); Phosphatidate cytidylyltransferase, mitochondrial (TAM41, YGR046W, P53230); Protein UPS1, mitochondrial (UPS1, YLR193C, Q05776); Lysophosphatidic acid:oleoyl-CoA acyltransferase 1 (LOA1, YPR139C, Q06508); Mitochondrial distribution and morphology protein 12 (MDM12, YOL009C, Q92328)

Metabolites
Coenzyme A; Glycerol 3-phosphate; Pyrophosphate; LPA(16:0/0:0); Cytidine triphosphate; Palmityl-CoA; Dihydroxyacetone phosphate; Cytidine monophosphate; NADPH; NADP; hexadec-2-enoyl-CoA; palmitoyl-CoA; hydron; water; phosphate; PA(16:0/16:1(9Z)); CL(12:0/15:1(9Z)/16:0/27:1(9Z)); 1-MLCL(0:0/12:0/15:1(9Z)/16:0); 2-MLCL(12:0/15:1(9Z)/16:0/0:0); CDP-DG(12:0/15:1(9Z)); CDP-DG(16:0/27:1(9Z)); PA(12:0/15:1(9Z)); PGP(16:0/16:0); PG(16:0/16:0); Glycerone phosphate